Lactobacillus plantarum strain P22 (Tjmoutinho/Lactobacillus): Arginine and proline metabolism
Organism: Lactiplantibacillus plantarum
21 reactions and 18 genes.
The model file names no subsystems; reactions are grouped by the subsystem or pathway that their identifiers have in BiGG, VMH, KEGG or MetaCyc, so a group may be only a fragment of its pathway.

reaction | equation | compartment | EC | gene rule | PMID
rxn02090_c: Creatinine iminohydrolase | H2O + H+ + Creatinine ⇌ NH3 + N-Methylhydantoin | cytosol | 3.5.4.1, 3.5.4.21 | 1590_._325_._peg_._2308 | -
rxn01635_c: 1-Pyrroline-4-hydroxy-2-carboxylate aminohydrolase (decyclizing) | NH3 + 2,5-Dioxopentanoate → H2O + H+ + 1-Pyrroline-4-hydroxy-2-carboxylate | cytosol | 3.5.4.22 | 1590_._325_._peg_._2306 | -
rxn05127_c: gamma-glutamyl-gamma aminobutyric acid dehydrogenase | H2O + NADP + gamma-glutamyl-gamma-butyraldehyde → NADPH + 2 H+ + gamma-Glutamyl-GABA | cytosol | 1.2.1.- | 1590_._325_._peg_._2929 | -
rxn01637_c: N2-Acetyl-L-ornithine:2-oxoglutarate aminotransferase | 2-Oxoglutarate + N-Acetylornithine ⇌ L-Glutamate + 2-Acetamido-5-oxopentanoate | cytosol | 2.6.1.11 | 1590_._325_._peg_._1355 | -
rxn00179_c: ATP:L-glutamate 5-phosphotransferase | ATP + L-Glutamate ⇌ ADP + L-Glutamyl 5-phosphate | cytosol | 2.7.2.11 | 1590_._325_._peg_._2031 | -
rxn02373_c: L-glutamate-5-semialdehyde:NADP+ 5-oxidoreductase (phosphorylating) | NADPH + H+ + L-Glutamyl 5-phosphate → NADP + Phosphate + L-Glutamate5-semialdehyde | cytosol | 1.2.1.41 | 1590_._325_._peg_._2032 | -
rxn02374_c: L-glutamate 5-semialdehyde dehydratase (spontaneous) | L-Glutamate5-semialdehyde → H2O + H+ + 1-Pyrroline-5-carboxylate | cytosol | - | - | -
rxn00931_c: L-Proline:NADP+ 5-oxidoreductase | NADP + L-Proline ⇌ NADPH + 2 H+ + 1-Pyrroline-5-carboxylate | cytosol | 1.5.1.2 | 1590_._325_._peg_._2816 | -
rxn00929_c: L-Proline:NAD+ 5-oxidoreductase | NAD + L-Proline ⇌ NADH + 2 H+ + 1-Pyrroline-5-carboxylate | cytosol | 1.5.1.2 | 1590_._325_._peg_._2816 | -
rxn00192_c: Acetyl-CoA:L-glutamate N-acetyltransferase | Acetyl-CoA + L-Glutamate → CoA + H+ + N-Acetyl-L-glutamate | cytosol | 2.3.1.1 | 1590_._325_._peg_._1357 | -
rxn01636_c: N2-Acetyl-L-ornithine:L-glutamate N-acetyltransferase | L-Glutamate + N-Acetylornithine ⇌ Ornithine + N-Acetyl-L-glutamate | cytosol | 2.3.1.35 | 1590_._325_._peg_._1357 | -
rxn00470_c: L-ornithine carboxy-lyase (putrescine-forming) | Ornithine + H+ → CO2 + Putrescine | cytosol | 4.1.1.17 | 1590_._325_._peg_._2664 | -
rxn01461_c: L-Arginine:4-aminobutanoate amidinotransferase | L-Arginine + GABA ⇌ Ornithine + 4-Guanidinobutanoate | cytosol | 2.1.4.1 | 1590_._325_._peg_._1135 or 1590_._325_._peg_._691 | -
rxn01019_c: Carbamoyl-phosphate:L-ornithine carbamoyltransferase | Ornithine + Carbamoylphosphate → Phosphate + H+ + Citrulline | cytosol | 2.1.3.3 | 1590_._325_._peg_._1354 | -
rxn01917_c: ATP:N-acetyl-L-glutamate 5-phosphotransferase | ATP + N-Acetyl-L-glutamate ⇌ ADP + n-acetylglutamyl-phosphate | cytosol | 2.7.2.8 | 1590_._325_._peg_._1356 or 1590_._325_._peg_._1356 | -
rxn02465_c: N-acetyl-L-glutamate-5-semialdehyde:NADP+ 5-oxidoreductase (phosphrylating) | NADPH + H+ + n-acetylglutamyl-phosphate → NADP + Phosphate + 2-Acetamido-5-oxopentanoate | cytosol | 1.2.1.38 | 1590_._325_._peg_._1358 | -
rxn02275_c: 4-Guanidinobutanamide amidohydrolase | H2O + 4-Guanidinobutanamide → NH3 + 4-Guanidinobutanoate | cytosol | 3.5.1.4 | 1590_._325_._peg_._1432 | -
rxn05012_c: carbamoyl-phosphate:N2-acetyl-L-ornithine carbamoyltransferase | Carbamoylphosphate + N-Acetylornithine → Phosphate + H+ + N-Acetyl-L-citrulline | cytosol | 2.1.3.9 | 1590_._325_._peg_._2734 or 1590_._325_._peg_._690 | -
rxn01459_c: 4-Aminobutyraldehyde:NAD+ oxidoreductase | H2O + NADP + 4-Aminobutanal → NADPH + 2 H+ + GABA | cytosol | 1.2.1.3 | 1590_._325_._peg_._1671 | -
rxn01851_c: 4-aminobutanal:NAD+ 1-oxidoreductase | H2O + NAD + 4-Aminobutanal → NADH + 2 H+ + GABA | cytosol | 1.2.1.-, 1.2.1.19, 1.2.1.3 | 1590_._325_._peg_._1671 or 1590_._325_._peg_._2929 | -
rxn05126_c: rxn05126 | H2O + NAD + gamma-glutamyl-gamma-butyraldehyde → NADH + 2 H+ + gamma-Glutamyl-GABA | cytosol | 1.2.1.- | 1590_._325_._peg_._2929 | -